A KEGG organism pathway
Organism: Yersinia pseudotuberculosis ATCC 6904 (Prokaryotes > Bacteria > Enterobacteria > Yersinia)
The steps and any description are KEGG's general ones. This genome's genes are matched to them by orthology.

## Reaction sequence 1
1. D-Fructose 6-phosphate => D-Glucosamine 6-phosphate. L-Glutamine + D-Fructose 6-phosphate <=> L-Glutamate + D-Glucosamine 6-phosphate (R00768, EC 2.6.1.16). Catalysed by glutamine---fructose-6-phosphate transaminase (isomerizing): glmS (DJ40_2439).
2. D-Glucosamine 6-phosphate <=> alpha-D-Glucosamine 1-phosphate. alpha-D-Glucosamine 1-phosphate <=> D-Glucosamine 6-phosphate (R02060, EC 5.4.2.10). Catalysed by phosphoglucosamine mutase: glmM (DJ40_1914).
3. alpha-D-Glucosamine 1-phosphate => N-Acetyl-alpha-D-glucosamine 1-phosphate. Acetyl-CoA + alpha-D-Glucosamine 1-phosphate <=> CoA + N-Acetyl-alpha-D-glucosamine 1-phosphate (R05332, EC 2.3.1.157). Catalysed by bifunctional UDP-N-acetylglucosamine pyrophosphorylase / glucosamine-1-phosphate N-acetyltransferase: glmU (DJ40_2438).
4. N-Acetyl-alpha-D-glucosamine 1-phosphate => UDP-N-acetyl-alpha-D-glucosamine. UTP + N-Acetyl-alpha-D-glucosamine 1-phosphate <=> Diphosphate + UDP-N-acetyl-alpha-D-glucosamine (R00416, EC 2.7.7.23). Catalysed by bifunctional UDP-N-acetylglucosamine pyrophosphorylase / glucosamine-1-phosphate N-acetyltransferase: glmU.
5. UDP-N-acetyl-alpha-D-glucosamine => UDP-N-acetyl-3-(1-carboxyvinyl)-D-glucosamine. Phosphoenolpyruvate + UDP-N-acetyl-alpha-D-glucosamine <=> UDP-N-acetyl-3-(1-carboxyvinyl)-D-glucosamine + Orthophosphate (R00660, EC 2.5.1.7). Catalysed by UDP-N-acetylglucosamine 1-carboxyvinyltransferase: murA (DJ40_2905).
6. UDP-N-acetyl-3-(1-carboxyvinyl)-D-glucosamine => UDP-N-acetylmuramate. UDP-N-acetylmuramate + NAD+ <=> UDP-N-acetyl-3-(1-carboxyvinyl)-D-glucosamine + NADH + H+ (R03191, EC 1.3.1.98). Catalysed by UDP-N-acetylmuramate dehydrogenase: murB (DJ40_2144). Alternatively: UDP-N-acetylmuramate + NADP+ <=> UDP-N-acetyl-3-(1-carboxyvinyl)-D-glucosamine + NADPH + H+ (R03192, EC 1.3.1.98). Catalysed by UDP-N-acetylmuramate dehydrogenase: murB.

## Reaction sequence 2
1. alpha-D-Glucose => alpha-D-Glucose 6-phosphate. ATP + alpha-D-Glucose <=> ADP + alpha-D-Glucose 6-phosphate (R01786, EC 2.7.1.2). Catalysed by glucokinase: glk (DJ40_3842).
2. alpha-D-Glucose 6-phosphate <=> D-Glucose 1-phosphate. D-Glucose 1-phosphate <=> alpha-D-Glucose 6-phosphate (R00959, EC 5.4.2.2). Catalysed by phosphoglucomutase: pgm (DJ40_3566).
3. D-Glucose 1-phosphate <=> UDP-glucose. UTP + D-Glucose 1-phosphate <=> Diphosphate + UDP-glucose (R00289, EC 2.7.7.9). Catalysed by UTP--glucose-1-phosphate uridylyltransferase: galU (DJ40_660), galU (DJ40_661).

## Reaction sequence 3
1. alpha-D-Galactose => alpha-D-Galactose 1-phosphate. ATP + alpha-D-Galactose <=> ADP + alpha-D-Galactose 1-phosphate (R01092, EC 2.7.1.6). Catalysed by galactokinase: galK (DJ40_1074).
2. alpha-D-Galactose 1-phosphate <=> UDP-alpha-D-galactose. UDP-glucose + alpha-D-Galactose 1-phosphate <=> D-Glucose 1-phosphate + UDP-alpha-D-galactose (R00955, EC 2.7.7.12). Catalysed by UDPglucose--hexose-1-phosphate uridylyltransferase: galT (DJ40_1073).

## Reaction sequence 4 (genes listed for only part of it)
1. D-Fructose 6-phosphate <=> D-Mannose 6-phosphate. D-Mannose 6-phosphate <=> D-Fructose 6-phosphate (R00772, EC 5.3.1.8). Catalysed by mannose-6-phosphate isomerase: manA (DJ40_122).
2. D-Mannose 6-phosphate <=> D-Mannose 1-phosphate (R01818, EC 5.4.2.8). Catalysed by phosphomannomutase: DJ40_4022.
3. D-Mannose 1-phosphate <=> GDP-mannose. Reaction R00885. No gene is listed for this step.

## Further reactions
  1,6-Anhydro-N-acetyl-beta-muramate => N-Acetylmuramic acid 6-phosphate. ATP + 1,6-Anhydro-N-acetyl-beta-muramate + H2O <=> ADP + N-Acetylmuramic acid 6-phosphate (R12755, EC 2.7.1.170). Catalysed by anhydro-N-acetylmuramic acid kinase: DJ40_19.
  N-Acetyl-D-glucosamine => N-Acetyl-D-glucosamine 6-phosphate. ATP + N-Acetyl-D-glucosamine <=> ADP + N-Acetyl-D-glucosamine 6-phosphate (R01201, EC 2.7.1.59). Catalysed by N-acetylglucosamine kinase: DJ40_4095.
  UDP-glucose <=> UDP-alpha-D-galactose (R00291, EC 5.1.3.2). Catalysed by UDP-glucose 4-epimerase: galE (DJ40_1072).
  D-Glucosamine 6-phosphate => D-Fructose 6-phosphate. D-Glucosamine 6-phosphate + H2O <=> D-Fructose 6-phosphate + Ammonia (R00765, EC 3.5.99.6). Catalysed by glucosamine-6-phosphate deaminase: nagB (DJ40_1148).
  UDP-N-acetyl-alpha-D-glucosamine <=> UDP-N-acetyl-D-mannosamine (R00420, EC 5.1.3.14). Catalysed by UDP-N-acetylglucosamine 2-epimerase (non-hydrolysing): DJ40_2254.
  Chitin => N-Acetyl-D-glucosamine. Chitin + H2O <=> N-Acetyl-D-glucosamine + Chitin (R01206, EC 3.2.1.14). Catalysed by chitinase: chiA (DJ40_3065).
  N-Acetyl-D-mannosamine => N-Acetyl-D-mannosamine 6-phosphate. ATP + N-Acetyl-D-mannosamine <=> ADP + N-Acetyl-D-mannosamine 6-phosphate (R02705, EC 2.7.1.60). Catalysed by N-acylmannosamine kinase: nanK (DJ40_3797).
  N-Acetyl-D-mannosamine 6-phosphate <=> N-Acetyl-D-glucosamine 6-phosphate. N-Acetyl-D-glucosamine 6-phosphate <=> N-Acetyl-D-mannosamine 6-phosphate (R02087, EC 5.1.3.9). Catalysed by N-acylglucosamine-6-phosphate 2-epimerase: DJ40_3795.
  N-Acetyl-D-glucosamine 6-phosphate => D-Glucosamine 6-phosphate. N-Acetyl-D-glucosamine 6-phosphate + H2O <=> D-Glucosamine 6-phosphate + Acetate (R02059, EC 3.5.1.25). Catalysed by N-acetylglucosamine-6-phosphate deacetylase: nagA (DJ40_1149).
  N-Acetyl-D-glucosamine => N-Acetyl-D-glucosamine 6-phosphate. Protein N(pi)-phospho-L-histidine + N-Acetyl-D-glucosamine <=> Protein histidine + N-Acetyl-D-glucosamine 6-phosphate (R05199, EC 2.7.1.193). Catalysed by sugar PTS system EIIA component: crr (DJ40_3818); N-acetylglucosamine PTS system EIICBA or EIICB component: nagE (DJ40_1147).
  Chitin => Chitobiose. Chitin + H2O <=> Chitobiose + Chitin (R02334, EC 3.2.1.14). Catalysed by chitinase: chiA.
  Chitobiose => N-Acetyl-D-glucosamine. Chitobiose + H2O <=> 2 N-Acetyl-D-glucosamine (R00022, EC 3.2.1.52). Catalysed by beta-N-acetylhexosaminidase: nagZ (DJ40_4085); hexosaminidase: chb (DJ40_1143).
  N-Acetylmuramic acid 6-phosphate <=> N-Acetyl-D-glucosamine 6-phosphate. (R)-Lactate + N-Acetyl-D-glucosamine 6-phosphate <=> N-Acetylmuramic acid 6-phosphate + H2O (R08555, EC 4.2.1.126). Catalysed by N-acetylmuramic acid 6-phosphate etherase: murQ (DJ40_3661).
  N-Acetylmuramate => N-Acetylmuramic acid 6-phosphate. N-Acetylmuramate + Protein N(pi)-phospho-L-histidine <=> N-Acetylmuramic acid 6-phosphate + Protein histidine (R08559, EC 2.7.1.192). Catalysed by sugar PTS system EIIA component: crr.
  alpha-D-Glucose 6-phosphate <=> beta-D-Fructose 6-phosphate (R02740, EC 5.3.1.9). Catalysed by glucose-6-phosphate isomerase: pgi (DJ40_2757).
  alpha-D-Glucose 6-phosphate <=> D-Fructose 6-phosphate (R13199, EC 5.3.1.9). Catalysed by glucose-6-phosphate isomerase: pgi.
  D-Glucose 1-phosphate <=> ADP-glucose. ATP + D-Glucose 1-phosphate <=> Diphosphate + ADP-glucose (R00948, EC 2.7.7.27). Catalysed by glucose-1-phosphate adenylyltransferase: glgC (DJ40_2610).
  D-Glucose 1-phosphate <=> CDP-glucose. CTP + D-Glucose 1-phosphate <=> Diphosphate + CDP-glucose (R00956, EC 2.7.7.33). Catalysed by glucose-1-phosphate cytidylyltransferase: rfbF (DJ40_1360).
  D-Mannose => D-Mannose 6-phosphate. Protein N(pi)-phospho-L-histidine + D-Mannose <=> Protein histidine + D-Mannose 6-phosphate (R02630, EC 2.7.1.191). Catalysed by mannose PTS system EIIAB component: manX (DJ40_589); mannose PTS system EIIC component: DJ40_590; mannose PTS system EIID component: DJ40_591.
  D-Fructose => D-Fructose 6-phosphate. ATP + D-Fructose <=> ADP + D-Fructose 6-phosphate (R00760, EC 2.7.1.4). Catalysed by fructokinase: DJ40_1444.
  D-Glucose => alpha-D-Glucose 6-phosphate. Protein N(pi)-phospho-L-histidine + D-Glucose <=> Protein histidine + alpha-D-Glucose 6-phosphate (R02738, EC 2.7.1.199). Catalysed by sugar PTS system EIIA component: crr; glucose PTS system EIICB or EIICBA component: ptsG (DJ40_4079).

## Other genes on the map
  DJ40_3794: dihydrodipicolinate synthetase family protein [K01639; EC 4.1.3.3]
  DJ40_2253: nucleotide sugar dehydrogenase family protein [K02472; EC 1.1.1.336]
  DJ40_4257: 3-beta hydroxysteroid dehydrogenase/isomerase family protein [K10011; EC 2.1.2.13, 1.1.1.305]
  arnB (DJ40_4255): UDP-4-amino-4-deoxy-L-arabinose--oxoglutarate aminotransferase [K07806; EC 2.6.1.87]
  arnC (DJ40_4256): undecaprenyl-phosphate 4-deoxy-4-formamido-L-arabinose transferase [K10012; EC 2.4.2.53]
  DJ40_4258: putative 4-deoxy-4-formamido-L-arabinose-phosphoundecaprenol deformylase ArnD [K13014; EC 3.5.1.-]
  DJ40_1349: rmlD substrate binding domain protein [K15856; EC 1.1.1.281]
  rfbG (DJ40_1359): CDP-glucose 4,6-dehydratase [K01709; EC 4.2.1.45]
  ddhC (DJ40_1358): CDP-4-keto-6-deoxy-D-glucose-3-dehydrase [K12452; EC 1.17.1.1]
  ascD (DJ40_1361): CDP-6-deoxy-L-threo-D-glycero-4-hexulose-3-dehydrase reductase [K00523; EC 1.17.1.1]
  DJ40_1357: NAD dependent epimerase/dehydratase family protein [K19632; EC 1.1.1.341]

## Compounds on the reference map, across all species
UDP-glucose; D-Glucose; UDP-N-acetyl-alpha-D-glucosamine; UDP-alpha-D-galactose; D-Fructose 6-phosphate; D-Fructose; GDP-mannose; D-Glucose 1-phosphate; CMP-N-acetylneuraminate; N-Acetyl-D-glucosamine; D-Mannose; UDP-glucuronate; D-Xylose; UDP-D-xylose; D-Glucuronate; UDP-N-acetyl-D-galactosamine; D-Arabinose; L-Arabinose; alpha-D-Glucose; N-Acetylneuraminate; D-Mannose 6-phosphate; GDP-L-fucose; D-Glucosamine; D-Galacturonate; D-Glucosamine 6-phosphate; N-Acetyl-D-glucosamine 6-phosphate; GDP-glucose; alpha-D-Galactose 1-phosphate; Chitin; ADP-glucose; CDP-glucose; UDP-D-galacturonate; D-Mannose 1-phosphate; N-Acetyl-D-mannosamine; alpha-D-Glucose 6-phosphate; Pectin; Chitosan; UDP-L-arabinose; GDP-D-mannuronate; alpha-D-Galactose; Ferricytochrome b5; Ferrocytochrome b5; L-Fucose; UDP-N-acetylmuramate; N-Acetyl-D-galactosamine; UDP-N-acetyl-D-mannosamine; CDP-4-dehydro-6-deoxy-D-glucose; GDP-4-dehydro-6-deoxy-D-mannose; UDP-apiose; Chitobiose; CDP-abequose; UDP-L-rhamnose; GDP-L-galactose; 1,4-beta-D-Xylan; Arabinan; N-Acetylmuramate; GDP-6-deoxy-D-talose; L-Fucose 1-phosphate; GDP-6-deoxy-D-mannose; N-Glycoloyl-neuraminate; CDP-3,6-dideoxy-D-glucose; CDP-3,6-dideoxy-D-mannose; CMP-N-glycoloylneuraminate; UDP-alpha-D-galactofuranose; beta-L-Arabinose 1-phosphate; 1-Phospho-alpha-D-galacturonate; UDP-4-dehydro-6-deoxy-D-glucose; N-Acetyl-D-mannosamine 6-phosphate; CDP-4-dehydro-3,6-dideoxy-D-glucose; N-Acetyl-alpha-D-glucosamine 1-phosphate; UDP-N-acetyl-2-amino-2-deoxy-D-glucuronate; UDP-2-acetamido-4-dehydro-2,6-dideoxyglucose; UDP-2-acetamido-4-amino-2,4,6-trideoxy-alpha-D-glucose; UDP-N-acetyl-3-(1-carboxyvinyl)-D-glucosamine; D-Glucuronate 1-phosphate; D-Glucosaminide; alpha-D-Glucosamine 1-phosphate; UDP-N-acetyl-D-mannosaminouronate; N-Acetylneuraminate 9-phosphate; D-Galactosamine 6-phosphate; UDP-6-sulfoquinovose; UDP-N-acetyl-D-galactosaminuronic acid; GDP-L-gulose; UDP-L-Ara4N; UDP-L-Ara4FN; UDP-L-Ara4O; Undecaprenyl phosphate alpha-L-Ara4FN; Undecaprenyl phosphate alpha-L-Ara4N; alpha-D-Arabinopyranose 1-phosphate; N-Acetylmuramic acid 6-phosphate; GDP-D-arabinopyranose; CDP-4-dehydro-3,6-dideoxy-D-glucose epimer; CDP-ascarylose; UDP-4-keto-rhamnose; N-Acetyl-alpha-D-galactosamine 1-phosphate; UDP-L-arabinofuranose; UDP-2,3-diacetamido-2,3-dideoxy-alpha-D-glucuronate; UDP-2,3-diacetamido-2,3-dideoxy-alpha-D-mannuronate; 1,6-Anhydro-N-acetyl-beta-muramate; UDP-2-acetamido-2,6-dideoxy-beta-L-arabino-hexos-4-ulose; UDP-4-amino-4,6-dideoxy-N-acetyl-beta-L-altrosamine; UDP-2,4-bis(acetamido)-2,4,6-trideoxy-beta-L-altropyranose; 2,4-Bis(acetamido)-2,4,6-trideoxy-beta-L-altropyranose; Pseudaminic acid; CMP-pseudaminic acid; UDP-N,N'-diacetylbacillosamine; UDP-2-acetamido-3-amino-2,3-dideoxy-alpha-D-glucuronate; UDP-2-acetamido-2-deoxy-alpha-D-ribo-hex-3-uluronate; N,N'-Diacetyllegionaminate; CMP-N,N'-diacetyllegionaminate; 2,4-Diacetamido-2,4,6-trideoxy-D-mannopyranose; GDP-4-amino-4,6-dideoxy-alpha-D-mannose; GDP-4-acetamido-4,6-dideoxy-alpha-D-mannose; 3-Deoxy-D-glycero-D-galacto-non-2-ulopyranosonate; N-Acetylmuramic acid alpha-1-phosphate; 3-Deoxy-D-glycero-D-galacto-non-2-ulopyranosonate 9-phosphate; CMP-3-deoxy-D-glycero-D-galacto-non-2-ulopyranosonate; alpha-D-Galactosamine 1-phosphate

The pathway described above: Amino sugar and nucleotide sugar metabolism - Yersinia pseudotuberculosis ATCC 6904
KEGG pathway ypq00520
Class: Metabolism > Carbohydrate metabolism

## Modules complete in this genome
  UDP-Glc biosynthesis, Glc => UDP-Glc (M00549)
  UDP-Gal biosynthesis, Gal => UDP-Gal (M00554)
  UDP-GlcNAc biosynthesis, prokaryotes, Fru-6P => UDP-GlcNAc (M00909)
  UDP-MurNAc biosynthesis, Fru-6P => UDP-MurNAc (M00995)

## Related pathways
  Glycolysis / Gluconeogenesis; Pentose and glucuronate interconversions; Fructose and mannose metabolism; Galactose metabolism; Ascorbate and aldarate metabolism; Starch and sucrose metabolism; Polyketide sugar unit biosynthesis; Acarbose and validamycin biosynthesis; Lipopolysaccharide biosynthesis; Peptidoglycan biosynthesis
